Sulfur cycle - Staphylococcus taiwanensis
KEGG pathway stas01320
Organism: Staphylococcus taiwanensis (Prokaryotes > Bacteria > Bacilli > Staphylococcus)
Projected from a reference pathway through KEGG orthologs, so not all of it need apply to this organism.
Class: Pathway map

Assimilatory sulfate reduction, sulfate => H2S (module M00176, complete in this genome):
(1) Sulfate => Adenylyl sulfate. ATP + Sulfate <=> Diphosphate + Adenylyl sulfate (R00529, EC 2.7.7.4). Catalysed by sulfate adenylyltransferase: sat (HYI43_01925).
(2) Adenylyl sulfate => 3'-Phosphoadenylyl sulfate. ATP + Adenylyl sulfate <=> ADP + 3'-Phosphoadenylyl sulfate (R00509, EC 2.7.1.25). Catalysed by adenylylsulfate kinase: cysC (HYI43_01930).
(3) 3'-Phosphoadenylyl sulfate => Sulfite. Thioredoxin + 3'-Phosphoadenylyl sulfate <=> Thioredoxin disulfide + Sulfite + Adenosine 3',5'-bisphosphate (R02021, EC 1.8.4.8). Catalysed by phosphoadenosine phosphosulfate reductase: HYI43_01895.
(4) Sulfite => Hydrogen sulfide. Hydrogen sulfide + 3 NADP+ + 3 H2O <=> Sulfite + 3 NADPH + 3 H+ (R00858, EC 1.8.1.2). Catalysed by sulfite reductase (NADPH) flavoprotein alpha-component: HYI43_01900; sulfite reductase (NADPH) hemoprotein beta-component: cysI (HYI43_01905).

Further reactions:
Hydrogen sulfide => L-Cysteine. O-Acetyl-L-serine + Hydrogen sulfide <=> L-Cysteine + Acetate (R00897, EC 2.5.1.47). Catalysed by cysteine synthase: cysK (HYI43_11420).

Modules complete in this genome:
Cysteine biosynthesis, serine => cysteine (M00021)
Assimilatory sulfate reduction, sulfate => H2S (M00176)
